Zeatin biosynthesis in Aromatoleum aromaticum (strain EbN1)
Subsystem of Path2Models BMID000000141330, a genome-scale metabolic model of Aromatoleum aromaticum (strain EbN1). It holds 1 reaction and 1 gene.
The model assigns no subsystems; reactions are grouped by the KEGG pathway of their KEGG reaction, so a group may be only a fragment of its pathway. Arrows are two-way because the pipeline did not curate directions.

reaction | equation | compartment | EC | gene rule | PMID
delta2-isopentenyl-diphosphate:tRNA isopentenyltransferase | Dimethylallyl diphosphate + polynucleotide <=> diphosphate(3-) + tRNA containing 6-isopentenyladenosine | intracellular | 2.5.1.75, 2.5.1.8 | ebA7097 | -